De Novo Triacylglycerol Biosynthesis TG(14:1(9Z)/18:2(9Z,12Z)/24:0) (SMP0064531, PW065541)

Organism: Mus musculus
Category: Metabolite Pathway / Metabolic

Summary:
A triglyceride (TG, triacylglycerol, TAG, or triacylglyceride) is an ester derived from glycerol and three fatty acids. Triglycerides are the main constituents of body fat in humans and other animals, as well as vegetable fat. They are also present in the blood to enable the bidirectional transference of adipose fat and blood glucose from the liver, and are a major component of human skin oils (Wikipedia). De novo biosynthesis of triglycerides is also known as the phosphatidic acid pathway, and it is mainly associated with the liver and adipose tissue. All membrane-localized enzymes are coloured dark green in the image. First, dihydroxyacetone phosphate (or glycerone phosphate) from glycolysis is used by the cytosolic enzyme glycerol-3-phosphate dehydrogenase [NAD(+)] to synthesize sn-glycerol 3-phosphate. Second, the mitochondrial outer membrane enzyme glycerol-3-phosphate acyltransferase esterifies an acyl-group to the sn-1 position of sn-glycerol 3-phosphate to form 1-acyl-sn-glycerol 3-phosphate (lysophosphatidic acid or LPA). The next three steps are localized to the endoplasmic reticulum membrane. The enzyme 1-acyl-sn-glycerol-3-phosphate acyltransferase converts LPA into phosphatidic acid (1,2-diacyl-sn-glycerol 3-phosphate) by esterifying an acyl-group to the sn-2 position of the glycerol backbone. Next, magnesium-dependent phosphatidate phosphatase catalyzes the conversion of phosphatidic acid into diacylglycerol. Last, the enzyme diacylglycerol O-acyltransferase synthesizes triacylglycerol from diacylglycerol and a fatty acyl-CoA.

Proteins:
Diacylglycerol O-acyltransferase 1 (Dgat1, Q9Z2A7); Glycerol-3-phosphate acyltransferase 1, mitochondrial (Gpam, Q61586); Phosphatidate phosphatase LPIN1 (Lpin1, Q91ZP3); 1-acyl-sn-glycerol-3-phosphate acyltransferase beta (Agpat2, Q8K3K7); Glycerol-3-phosphate dehydrogenase [NAD(+)], cytoplasmic (Gpd1, P13707)

Metabolites:
Coenzyme A; DG(14:1(9Z)/18:2(9Z,12Z)/0:0); Dihydroxyacetone phosphate; Glycerol 3-phosphate; Hydrogen Ion; LPA(14:1(9Z)/0:0); Linoleoyl-CoA; Myristoleoyl-CoA; NAD; NADH; PA(14:1(9Z)/18:2(9Z,12Z)); Phosphate; TG(14:1(9Z)/18:2(9Z,12Z)/24:0); Tetracosanoyl-CoA; Water

Reactions:
1. NADH + Dihydroxyacetone phosphate + Hydrogen Ion => NAD + Glycerol 3-phosphate; enzyme: Glycerol-3-phosphate dehydrogenase [NAD(+)], cytoplasmic (Gpd1)
2. Myristoleoyl-CoA + Glycerol 3-phosphate => Coenzyme A + LPA(14:1(9Z)/0:0); enzyme: Glycerol-3-phosphate acyltransferase 1, mitochondrial (Gpam)
3. Transport: LPA(14:1(9Z)/0:0) [Mitochondrial Outer Membrane] => LPA(14:1(9Z)/0:0) [Endoplasmic Reticulum Membrane]
4. Linoleoyl-CoA + LPA(14:1(9Z)/0:0) => Coenzyme A + PA(14:1(9Z)/18:2(9Z,12Z)); enzyme: 1-acyl-sn-glycerol-3-phosphate acyltransferase beta (Agpat2)
5. Water + PA(14:1(9Z)/18:2(9Z,12Z)) => DG(14:1(9Z)/18:2(9Z,12Z)/0:0) + Phosphate; enzyme: Phosphatidate phosphatase LPIN1 (Lpin1)
6. Tetracosanoyl-CoA + DG(14:1(9Z)/18:2(9Z,12Z)/0:0) => Coenzyme A + TG(14:1(9Z)/18:2(9Z,12Z)/24:0); enzyme: Diacylglycerol O-acyltransferase 1 (Dgat1)

Linked pathways:
Glycolysis via Dihydroxyacetone phosphate

References:
PMID 8944226, PMID 3027100, PMID 3755721, PMID 3015943, PMID 11792863, PMID 11138012, PMID 16141072